DNA replication - Pectobacterium atrosepticum SCRI1043
KEGG pathway eca03030
Organism: Pectobacterium atrosepticum SCRI1043 (Prokaryotes > Bacteria > Enterobacteria > Pectobacterium)
The steps and any description are KEGG's general ones. This genome's genes are matched to them by orthology.
Class: Genetic Information Processing > Replication and repair

## Genes
- holE (ECA2475): DNA polymerase III, theta subunit [K02345; EC 2.7.7.7]
- dnaQ (ECA3339): DNA polymerase III, epsilon chain [K02342; EC 2.7.7.7]
- dnaE (ECA1046): DNA polymerase III alpha subunit [K02337; EC 2.7.7.7]
- dnaX (ECA1176): DNA polymerase III subunit tau [K02343; EC 2.7.7.7]
- holB (ECA1803): DNA polymerase III, delta' subunit [K02341; EC 2.7.7.7]
- holA (ECA1307): DNA polymerase III, delta subunit [K02340; EC 2.7.7.7]
- holD (ECA0734): DNA polymerase III, psi subunit [K02344; EC 2.7.7.7]
- holC (ECA0403): DNA polymerase III, chi subunit [K02339; EC 2.7.7.7]
- dnaN (ECA4440): DNA polymerase III, beta chain [K02338; EC 2.7.7.7]
- ECA0519: replicative DNA helicase [K02314; EC 5.6.2.3]
- dnaB (ECA3664): replicative DNA helicase [K02314; EC 5.6.2.3]
- dnaG (ECA0681): DNA primase [K02316; EC 2.7.7.101]
- ssb (ECA3690): single-strand binding protein [K03111]
- ECA3340: ribonuclease HI [K03469; EC 3.1.26.4]
- rnhB (ECA1045): ribonuclease HII [K03470; EC 3.1.26.4]
- polA (ECA0021): putative DNA polymerase I [K02335; EC 2.7.7.7]
- ligA (ECA3583): DNA ligase [K01972; EC 6.5.1.2]
- ECA0043: putative DNA ligase [K01972; EC 6.5.1.2]
